2702.299 (emmamglass/Gardnerella-Interactions): Chlorocyclohexane and chlorobenzene degradation
Organism: Gardnerella vaginalis
8 reactions and 5 genes.
The model file names no subsystems; reactions are grouped by the subsystem or pathway that their identifiers have in BiGG, VMH, KEGG or MetaCyc, so a group may be only a fragment of its pathway.
The model names genes by KEGG entries, such as skl:C7J89_03680. These are probably homologs, not this organism's own genes.

1. rxn03706, EC 1.13.11.2
   4-Chlorocatechol + O2 -> 5-Chloro-2-hydroxymuconic semialdehyde + H+  (cytosol)
   Genes: skl:C7J89_03680

2. Chloroacetic acid halidohydrolase, EC 3.8.1.2, 3.8.1.3
   Chloroacetic acid + H2O <-> Cl- + Glycolate + H+  (cytosol)
   Genes: lmal:LM596_07050

3. rxn03691, EC 5.5.1.1
   3-Chloro-cis,cis-muconate + H+ <-> Protoanemonin + CO2 + Cl-  (cytosol)
   Genes: bfd:NCTC4823_00647

4. Protoanemonin lactonohydrolase, EC 3.1.1.45
   Protoanemonin + H2O <-> cis-Acetylacrylate + H+  (cytosol)
   Genes: put:PT7_0456 or lgl:AO203_08880

5. 4-carboxymethylenebut-2-en-4-olide lactonohydrolase, EC 3.1.1.45
   trans-4-Carboxymethylenebut-2-en-4-olide + H2O <-> Maleylacetate + H+  (cytosol)
   Genes: put:PT7_0456 or lgl:AO203_08880

6. 4-Carboxymethylenebut-2-en-4-olide lactonohydrolase, EC 3.1.1.45
   4-Carboxymethylenebut-2-en-4-olide + H2O <-> H+ + Maleylacetate  (cytosol)
   Genes: put:PT7_0456 or lgl:AO203_08880

7. 4-carboxymethylenebut-2-en-4-olide lactonohydrolase, EC 3.1.1.45
   2,5-Dichloro-carboxymethylenebut-2-en-4-olide + H2O -> 2,5-Dichloro-4-oxohex-2-enedioate + H+  (cytosol)
   Genes: put:PT7_0456 or lgl:AO203_08880

8. 2,3,5-trichlorodienelactone lactonohydrolase, EC 3.1.1.45
   2,3,5-Trichlorodienelactone + H2O -> 2,3,5-Trichloromaleylacetate + H+  (cytosol)
   Genes: put:PT7_0456 or lgl:AO203_08880

Genes: skl:C7J89_03680, lmal:LM596_07050, put:PT7_0456, lgl:AO203_08880, bfd:NCTC4823_00647